Purine synthesis in Staphylococcus aureus subsp aureus 21343
Subsystem of AGORA2 Staphylococcus aureus subsp aureus 21343, a genome-scale metabolic model of Staphylococcus aureus subsp aureus 21343, version 2.01. It holds 11 reactions and 11 genes.

1. adenylsuccinate lyase (ADSL1r), EC 4.3.2.2
   N6-(1,2-Dicarboxyethyl)-AMP ⇌ AMP + Fumarate  (cytosol)
   Genes: SA21343_RS15140

2. adenylosuccinate lyase (ADSL2r), EC 4.3.2.2
   (S)-2-[5-Amino-1-(5-phospho-D-ribosyl)imidazole-4-carboxamido]succinate ⇌ 5-Amino-1-(5-Phospho-D-ribosyl)imidazole-4-carboxamide + Fumarate  (cytosol)
   Genes: SA21343_RS15140

3. Phosphoribosylaminoimidazolecarboxamide Formyltransferase (AICART), EC 2.1.2.3
   10-Formyltetrahydrofolate + 5-Amino-1-(5-Phospho-D-ribosyl)imidazole-4-carboxamide ⇌ 5-Formamido-1-(5-phospho-D-ribosyl)imidazole-4-carboxamide + 5,6,7,8-Tetrahydrofolate  (cytosol)
   Genes: 904773.3.437_12.peg

4. IMP Cyclohydrolase (IMPC), EC 2.1.2.3, 3.5.4.10
   Water + IMP ⇌ 5-Formamido-1-(5-phospho-D-ribosyl)imidazole-4-carboxamide  (cytosol)
   Genes: 904773.3.437_12.peg

5. Glutamine Phosphoribosyldiphosphate Amidotransferase (GLUPRT), EC 2.4.2.14
   L-glutamine + Water + 5-Phospho-alpha-D-ribose 1-diphosphate → L-glutamate + Diphosphate + 5-Phospho-beta-D-ribosylamine  (cytosol)
   Genes: 904773.3.440.peg

6. phosphoribosylglycinamide synthetase (PRAGS), EC 6.3.4.13
   ATP + Glycine + 5-Phospho-beta-D-ribosylamine → ADP + N1-(5-Phospho-D-ribosyl)glycinamide + proton + hydrogenphosphate  (cytosol)
   Genes: 904773.3.436.peg

7. phosphoribosylglycinamide formyltransferase, irreversible (GARFTi), EC 2.1.2.2
   10-Formyltetrahydrofolate + N1-(5-Phospho-D-ribosyl)glycinamide → N2-Formyl-N1-(5-phospho-D-ribosyl)glycinamide + proton + 5,6,7,8-Tetrahydrofolate  (cytosol)
   Genes: 904773.3.438_3.peg

8. Phosphoribosylformylglycinamidine Synthase (PRFGS), EC 6.3.5.3
   ATP + N2-Formyl-N1-(5-phospho-D-ribosyl)glycinamide + L-glutamine + Water → ADP + 2-(Formamido)-N1-(5-phospho-D-ribosyl)acetamidine + L-glutamate + proton + hydrogenphosphate  (cytosol)
   Genes: 904773.3.441_5.peg or 904773.3.442_6.peg or 904773.3.443_7.peg

9. phosphoribosylaminoimidazole synthase (PRAIS), EC 6.3.3.1
   ATP + 2-(Formamido)-N1-(5-phospho-D-ribosyl)acetamidine → ADP + 5-amino-1-(5-phospho-D-ribosyl)imidazole + 2 proton + hydrogenphosphate  (cytosol)
   Genes: 904773.3.439_8.peg

10. Phosphoribosylaminoimidazole carboxylase (AIRC4), EC 4.1.1.21
   5-amino-1-(5-phospho-D-ribosyl)imidazole + ATP + Bicarbonate → 5-amino-1-(5-phospho-D-ribosyl)imidazole-4-carboxylate + ADP + proton + hydrogenphosphate  (cytosol)
   Genes: 904773.3.445_9.peg

11. phosphoribosylaminoimidazolesuccinocarboxamide synthase (PRASCSi), EC 6.3.2.6
   5-amino-1-(5-phospho-D-ribosyl)imidazole-4-carboxylate + L-aspartate + ATP → (S)-2-[5-Amino-1-(5-phospho-D-ribosyl)imidazole-4-carboxamido]succinate + ADP + proton + hydrogenphosphate  (cytosol)
   Genes: 904773.3.444_10.peg

Genes: SA21343_RS15140, 904773.3.437_12.peg, 904773.3.445_9.peg, 904773.3.438_3.peg, 904773.3.440.peg, 904773.3.436.peg, 904773.3.439_8.peg, 904773.3.444_10.peg, 904773.3.441_5.peg, 904773.3.442_6.peg, 904773.3.443_7.peg